pinoresinol degradation in Acutalibacter muris
Subsystem of KB18 (AGStecher/OMM12-Resource), a genome-scale metabolic model of Acutalibacter muris. It holds 3 reactions and 1 gene.

1. 3-oxoadipate:NAD+ oxidoreductase (rxn02141_c0), EC 1.3.1.32
   H+ + NADH + Maleylacetate -> NAD + 3-Oxoadipate  (cytosol)
   Genes: QQR29903_1

2. 3-oxoadipate:NADP+ oxidoreductase (rxn02142_c0), EC 1.3.1.32
   H+ + NADPH + Maleylacetate -> NADP + 3-Oxoadipate  (cytosol)
   Genes: QQR29903_1

3. maleylacetate reductase (rxn16086_c0), EC 1.3.1.32
   H+ + NADH + 5-Methylmaleylacetate -> NAD + 2-Methyl-3-oxoadipate  (cytosol)
   Genes: QQR29903_1